AGORA2 Enterococcus faecium 1231410: ROS detoxification
Organism: Enterococcus faecium 1231410
3 reactions and 4 genes.

1. Superoxide Dismutase (SPODM), EC 1.15.1.1
   2 H+ + 2 superoxide → Hydrogen peroxide + O2  (cytosol)
   Genes: EFTG_RS17275
   KEGG R00275; MetaNetX MNXR104498

2. hydrogen peroxide reductase (thioredoxin) (THIORDXi), EC 1.11.1.7
   Hydrogen peroxide + Reduced thioredoxin → 2 H2O + Oxidized thioredoxin  (cytosol)
   Genes: EFTG_RS12020 or WP_002287818.1
   MetaNetX MNXR84323

3. Hydrogen-Peroxide:Hydrogen-Peroxide Oxidoreductase Ec:1.11.1.6 (r0010)
   2 Hydrogen peroxide → 2 H2O + O2  (cytosol)
   Genes: EFTG_RS10180 or EFTG_RS10180
   MetaNetX MNXR1045

Genes: EFTG_RS17275, EFTG_RS12020, WP_002287818.1, EFTG_RS10180